KBase model GCF_000218625.1: Glycerophospholipid metabolism
Organism: Flexistipes sinusarabici DSM 4947
55 reactions and 10 genes.
The model file names no subsystems; reactions are grouped by the subsystem or pathway that their identifiers have in BiGG, VMH, KEGG or MetaCyc, so a group may be only a fragment of its pathway.

- ATP + 1,2-Diacyl-sn-glycerol ditetradec-7-enoyl <-> ADP + 1,2-ditetradec-7-enoyl-sn-glycerol 3-phosphate in the cytosol. diacylglycerol kinase (n-C14:1) (EC 2.7.1.107), encoded by FLEXSI_RS04360.
- CTP + 1,2-ditetradec-7-enoyl-sn-glycerol 3-phosphate <-> PPi + H+ + CDP-1,2-ditetradec-7-enoylglycerol in the cytosol. CDP-diacylglycerol synthetase (n-C14:1) (EC 2.7.7.41), encoded by FLEXSI_RS00085.
- Glycerol-3-phosphate + CDP-1,2-ditetradec-7-enoylglycerol <-> CMP + Phosphatidylglycerophosphate ditetradec-7-enoyl in the cytosol. Phosphatidylglycerol synthase (n-C14:1) (EC 2.7.8.5), encoded by FLEXSI_RS05285.
- H2O + Phosphatidylglycerophosphate ditetradec-7-enoyl -> Phosphate + H+ + Phosphatidylglycerol ditetradec-7-enoyl in the cytosol. phosphatidylglycerol phosphate phosphatase (n-C14:1) (EC 3.1.3.27), encoded by FLEXSI_RS10910.
- L-Serine + CDP-1,2-ditetradec-7-enoylglycerol -> CMP + 2 H+ + phosphatidylserine ditetradec-7-enoyl in the cytosol. Phosphatidylserine syntase (n-C14:1) (EC 2.7.8.8), encoded by FLEXSI_RS03600.
- H2O + Glycerophosphoglycerol -> H+ + Glycerol-3-phosphate + Glycerol in the cytosol. Glycerophosphodiester phosphodiesterase (Glycerophosphoglycerol) (EC 3.1.4.46), encoded by FLEXSI_RS02855.
- NADP + Glycerol-3-phosphate <-> NADPH + H+ + Glycerone-phosphate in the cytosol. sn-Glycerol-3-phosphate:NADP+ 2-oxidoreductase (EC 1.1.1.94), encoded by FLEXSI_RS01050.
- NAD + Glycerol-3-phosphate <-> NADH + H+ + Glycerone-phosphate in the cytosol. sn-Glycerol-3-phosphate:NAD+ 2-oxidoreductase (EC 1.1.1.8, 1.1.1.94), encoded by FLEXSI_RS01050.
- H+ + Glycerol-3-phosphate + Octadecanoyl-ACP -> ACP + 1-octadecanoyl-sn-glycerol 3-phosphate in the cytosol. glycerol-3-phosphate acyltransferase (C18:0) (EC 2.3.1.15), encoded by FLEXSI_RS00610 and FLEXSI_RS05295.
- 2 H+ + Octadecanoyl-ACP + 1-octadecanoyl-sn-glycerol 3-phosphate -> ACP + 1,2-dioctadecanoyl-sn-glycerol 3-phosphate in the cytosol. 1-octadecanoyl-sn-glycerol 3-phosphate O-acyltransferase (n-C18:0) (EC 2.3.1.51), encoded by FLEXSI_RS05960.
- CTP + 1,2-dioctadecanoyl-sn-glycerol 3-phosphate <-> PPi + H+ + CDP-1,2-dioctadecanoylglycerol in the cytosol. CDP-diacylglycerol synthetase (n-C18:0) (EC 2.7.7.41), encoded by FLEXSI_RS00085.
- L-Serine + CDP-1,2-dioctadecanoylglycerol -> CMP + 2 H+ + phosphatidylserine dioctadecanoyl in the cytosol. Phosphatidylserine syntase (n-C18:0) (EC 2.7.8.8), encoded by FLEXSI_RS03600.
- 2 H+ + phosphatidylserine dioctadecanoyl -> CO2 + phosphatidylethanolamine dioctadecanoyl in the cytosol. Phosphatidylserine decarboxylase (n-C18:0) (EC 4.1.1.65), no gene assigned.
- Glycerol-3-phosphate + CDP-1,2-dioctadecanoylglycerol <-> CMP + Phosphatidylglycerophosphate dioctadecanoyl in the cytosol. Phosphatidylglycerol synthase (n-C18:0) (EC 2.7.8.5), encoded by FLEXSI_RS05285.
- H2O + Phosphatidylglycerophosphate dioctadecanoyl -> Phosphate + H+ + Phosphatidylglycerol dioctadecanoyl in the cytosol. phosphatidylglycerol phosphate phosphatase (n-C18:0) (EC 3.1.3.27), encoded by FLEXSI_RS10910.
- ATP + 1,2-Diacyl-sn-glycerol dioctadecanoyl <-> ADP + 1,2-dioctadecanoyl-sn-glycerol 3-phosphate in the cytosol. diacylglycerol kinase (n-C18:0) (EC 2.7.1.107), encoded by FLEXSI_RS04360.
- Glycerol-3-phosphate + CDP-1,2-dihexadecanoylglycerol <-> CMP + Phosphatidylglycerophosphate dihexadecanoyl in the cytosol. Phosphatidylglycerol synthase (n-C16:0) (EC 2.7.8.5), encoded by FLEXSI_RS05285.
- H2O + Phosphatidylglycerophosphate dihexadecanoyl -> Phosphate + H+ + Phosphatidylglycerol dihexadecanoyl in the cytosol. phosphatidylglycerol phosphate phosphatase (n-C16:0) (EC 3.1.3.27), encoded by FLEXSI_RS10910.
- Glycerol-3-phosphate + CDP-1,2-dioctadec-11-enoylglycerol <-> CMP + Phosphatidylglycerophosphate dioctadec-11-enoyl in the cytosol. Phosphatidylglycerol synthase (n-C18:1) (EC 2.7.8.5), encoded by FLEXSI_RS05285.
- H2O + Phosphatidylglycerophosphate dioctadec-11-enoyl -> Phosphate + H+ + Phosphatidylglycerol dioctadec-11-enoyl in the cytosol. phosphatidylglycerol phosphate phosphatase (n-C18:1) (EC 3.1.3.27), encoded by FLEXSI_RS10910.
- Glycerol-3-phosphate + Dodecanoyl-ACP -> ACP + 1-dodecanoyl-sn-glycerol 3-phosphate in the cytosol. glycerol-3-phosphate acyltransferase (C12:0) (EC 2.3.1.15), encoded by FLEXSI_RS00610 and FLEXSI_RS05295.
- H+ + Dodecanoyl-ACP + 1-dodecanoyl-sn-glycerol 3-phosphate -> ACP + 1,2-didodecanoyl-sn-glycerol 3-phosphate in the cytosol. 1-tetradecanoyl-sn-glycerol 3-phosphate O-acyltransferase (n-C12:0) (EC 2.3.1.51), encoded by FLEXSI_RS05960.
- CTP + 1,2-didodecanoyl-sn-glycerol 3-phosphate <-> PPi + H+ + CDP-1,2-didodecanoylglycerol in the cytosol. CDP-diacylglycerol synthetase (n-C12:0) (EC 2.7.7.41), encoded by FLEXSI_RS00085.
- L-Serine + CDP-1,2-didodecanoylglycerol -> CMP + 2 H+ + phosphatidylserine didodecanoyl in the cytosol. Phosphatidylserine syntase (n-C12:0) (EC 2.7.8.8), encoded by FLEXSI_RS03600.
- Glycerol-3-phosphate + CDP-1,2-didodecanoylglycerol <-> CMP + Phosphatidylglycerophosphate didodecanoyl in the cytosol. Phosphatidylglycerol synthase (n-C12:0) (EC 2.7.8.5), encoded by FLEXSI_RS05285.
- H2O + Phosphatidylglycerophosphate didodecanoyl -> Phosphate + H+ + Phosphatidylglycerol didodecanoyl in the cytosol. phosphatidylglycerol phosphate phosphatase (n-C14:0) (EC 3.1.3.27), encoded by FLEXSI_RS10910.
- ATP + 1,2-Diacyl-sn-glycerol didodecanoyl <-> ADP + 1,2-didodecanoyl-sn-glycerol 3-phosphate in the cytosol. diacylglycerol kinase (n-C12:0) (EC 2.7.1.107), encoded by FLEXSI_RS04360.
- Glycerol-3-phosphate + Myristoyl-ACP -> ACP + 1-tetradecanoyl-sn-glycerol 3-phosphate in the cytosol. glycerol-3-phosphate acyltransferase (C14:0) (EC 2.3.1.15), encoded by FLEXSI_RS00610 and FLEXSI_RS05295.
- H+ + Myristoyl-ACP + 1-tetradecanoyl-sn-glycerol 3-phosphate -> ACP + 1,2-ditetradecanoyl-sn-glycerol 3-phosphate in the cytosol. 1-tetradecanoyl-sn-glycerol 3-phosphate O-acyltransferase (n-C14:0) (EC 2.3.1.51), encoded by FLEXSI_RS05960.
- CTP + 1,2-ditetradecanoyl-sn-glycerol 3-phosphate <-> PPi + H+ + CDP-1,2-ditetradecanoylglycerol in the cytosol. CDP-diacylglycerol synthetase (n-C14:0) (EC 2.7.7.41), encoded by FLEXSI_RS00085.
- L-Serine + CDP-1,2-ditetradecanoylglycerol -> CMP + 2 H+ + phosphatidylserine ditetradecanoyl in the cytosol. Phosphatidylserine syntase (n-C14:0) (EC 2.7.8.8), encoded by FLEXSI_RS03600.
- Glycerol-3-phosphate + CDP-1,2-ditetradecanoylglycerol <-> CMP + Phosphatidylglycerophosphate ditetradecanoyl in the cytosol. Phosphatidylglycerol synthase (n-C14:0) (EC 2.7.8.5), encoded by FLEXSI_RS05285.
- H2O + Phosphatidylglycerophosphate ditetradecanoyl -> Phosphate + H+ + Phosphatidylglycerol ditetradecanoyl in the cytosol. phosphatidylglycerol phosphate phosphatase (n-C14:0) (EC 3.1.3.27), encoded by FLEXSI_RS10910.
- ATP + 1,2-Diacyl-sn-glycerol ditetradecanoyl <-> ADP + 1,2-ditetradecanoyl-sn-glycerol 3-phosphate in the cytosol. diacylglycerol kinase (n-C14:0) (EC 2.7.1.107), encoded by FLEXSI_RS04360.
- 2 H+ + Glycerol-3-phosphate + Octadecenoyl-ACP -> ACP + 1-octadec-11-enoyl-sn-glycerol 3-phosphate in the cytosol. glycerol-3-phosphate acyltransferase (C18:1) (EC 2.3.1.15), encoded by FLEXSI_RS00610 and FLEXSI_RS05295.
- H+ + Octadecenoyl-ACP + 1-octadec-11-enoyl-sn-glycerol 3-phosphate -> ACP + 1,2-dioctadec-11-enoyl-sn-glycerol 3-phosphate in the cytosol. 1-octadec-7-enoyl-sn-glycerol 3-phosphate O-acyltransferase (n-C18:1) (EC 2.3.1.51), encoded by FLEXSI_RS05960.
- ATP + 1,2-Diacyl-sn-glycerol dioctadec-11-enoyl <-> ADP + 1,2-dioctadec-11-enoyl-sn-glycerol 3-phosphate in the cytosol. diacylglycerol kinase (n-C18:1) (EC 2.7.1.107), encoded by FLEXSI_RS04360.
- CTP + 1,2-dioctadec-11-enoyl-sn-glycerol 3-phosphate <-> PPi + H+ + CDP-1,2-dioctadec-11-enoylglycerol in the cytosol. CDP-diacylglycerol synthetase (n-C18:1) (EC 2.7.7.41), encoded by FLEXSI_RS00085.
- L-Serine + CDP-1,2-dioctadec-11-enoylglycerol -> CMP + 2 H+ + phosphatidylserine dioctadec-11-enoyl in the cytosol. Phosphatidylserine syntase (n-C18:1) (EC 2.7.8.8), encoded by FLEXSI_RS03600.
- 2 H+ + Glycerol-3-phosphate + Tetradecenoyl-ACP -> ACP + 1-tetradec-7-enoyl-sn-glycerol 3-phosphate in the cytosol. glycerol-3-phosphate acyltransferase (C14:1) (EC 2.3.1.15), encoded by FLEXSI_RS00610 and FLEXSI_RS05295.
- H+ + Tetradecenoyl-ACP + 1-tetradec-7-enoyl-sn-glycerol 3-phosphate -> ACP + 1,2-ditetradec-7-enoyl-sn-glycerol 3-phosphate in the cytosol. 1-tetradec-7-enoyl-sn-glycerol 3-phosphate O-acyltransferase (n-C14:1) (EC 2.3.1.51), encoded by FLEXSI_RS05960.
- 2 H+ + Glycerol-3-phosphate + Hexadecenoyl-ACP -> ACP + 1-hexadec-9-enoyl-sn-glycerol 3-phosphate in the cytosol. glycerol-3-phosphate acyltransferase (C16:1) (EC 2.3.1.15), encoded by FLEXSI_RS00610 and FLEXSI_RS05295.
- H+ + Hexadecenoyl-ACP + 1-hexadec-9-enoyl-sn-glycerol 3-phosphate -> ACP + 1,2-dihexadec-9-enoyl-sn-glycerol 3-phosphate in the cytosol. 1-hexadec-7-enoyl-sn-glycerol 3-phosphate O-acyltransferase (n-C16:1) (EC 2.3.1.51), encoded by FLEXSI_RS05960.
- CTP + 1,2-dihexadec-9-enoyl-sn-glycerol 3-phosphate <-> PPi + H+ + CDP-1,2-dihexadec-9-enoylglycerol in the cytosol. CDP-diacylglycerol synthetase (n-C16:1) (EC 2.7.7.41), encoded by FLEXSI_RS00085.
- L-Serine + CDP-1,2-dihexadec-9-enoylglycerol -> CMP + 2 H+ + phosphatidylserine dihexadec-9-enoyl in the cytosol. Phosphatidylserine syntase (n-C16:1) (EC 2.7.8.8), encoded by FLEXSI_RS03600.
- Glycerol-3-phosphate + CDP-1,2-dihexadec-9-enoylglycerol <-> CMP + Phosphatidylglycerophosphate dihexadec-9-enoyl in the cytosol. Phosphatidylglycerol synthase (n-C16:1) (EC 2.7.8.5), encoded by FLEXSI_RS05285.
- H2O + Phosphatidylglycerophosphate dihexadec-9-enoyl -> Phosphate + H+ + Phosphatidylglycerol dihexadec-9-enoyl in the cytosol. phosphatidylglycerol phosphate phosphatase (n-C16:1) (EC 3.1.3.27), encoded by FLEXSI_RS10910.
- ATP + 1,2-Diacyl-sn-glycerol dihexadec-9-enoyl <-> ADP + 1,2-dihexadec-9-enoyl-sn-glycerol 3-phosphate in the cytosol. diacylglycerol kinase (n-C16:1) (EC 2.7.1.107), encoded by FLEXSI_RS04360.
- 2 H+ + Glycerol-3-phosphate + Palmitoyl-ACP -> ACP + 1-hexadecanoyl-sn-glycerol 3-phosphate in the cytosol. glycerol-3-phosphate acyltransferase (C16:0) (EC 2.3.1.15), encoded by FLEXSI_RS00610 and FLEXSI_RS05295.
- H+ + Palmitoyl-ACP + 1-hexadecanoyl-sn-glycerol 3-phosphate -> ACP + 1,2-dihexadecanoyl-sn-glycerol 3-phosphate in the cytosol. 1-hexadecanoyl-sn-glycerol 3-phosphate O-acyltransferase (n-C16:0) (EC 2.3.1.51), encoded by FLEXSI_RS05960.
- ATP + 1,2-Diacyl-sn-glycerol dihexadecanoyl <-> ADP + 1,2-dihexadecanoyl-sn-glycerol 3-phosphate in the cytosol. diacylglycerol kinase (n-C16:0) (EC 2.7.1.107), encoded by FLEXSI_RS04360.
- CTP + 1,2-dihexadecanoyl-sn-glycerol 3-phosphate <-> PPi + H+ + CDP-1,2-dihexadecanoylglycerol in the cytosol. CDP-diacylglycerol synthetase (n-C16:0) (EC 2.7.7.41), encoded by FLEXSI_RS00085.
- L-Serine + CDP-1,2-dihexadecanoylglycerol -> CMP + 2 H+ + phosphatidylserine dihexadecanoyl in the cytosol. Phosphatidylserine syntase (n-C16:0) (EC 2.7.8.8), encoded by FLEXSI_RS03600.
- H2O + Glycerophosphocholine -> H+ + Glycerol-3-phosphate + Choline in the cytosol. sn-Glycero-3-phosphocholine glycerophosphohydrolase (EC 3.1.4.2, 3.1.4.46), encoded by FLEXSI_RS02855.
- H2O + Glycerophosphoethanolamine -> H+ + Glycerol-3-phosphate + Aminoethanol in the cytosol. sn-Glycero-3-phosphoethanolamine glycerophosphohydrolase (EC 3.1.4.2, 3.1.4.46), encoded by FLEXSI_RS02855.